Cardiolipin Biosynthesis CL(10:0/14:1(9Z)/16:0/20:0) (SMP0003767, PW004565)

Organism: Saccharomyces cerevisiae
Category: Metabolite Pathway / Metabolic

Summary:
The biosynthesis of cardiolipin (CL) begins in the endoplasmic reticulum. Glycerone phosphate interacts with an NADPH resulting in the release of NADP and glycerol 3-phosphate. Glycerol 3-phosphate reacts with glycerol-3-phosphate O-acyltransferase resulting in the release of 1-acyl-sn-glycerol 3-phosphate (lysophosphatidic acid or LysoPA). The resulting compound reacts with an acyl-CoA via lysophosphatidate acyltransferase, resulting in the release of a phosphatidic acid (PA or 1,2-diacyl-sn-glycerol 3-phosphate). Phosphatidic acid is transported to the mitochondrial outer membrane. Once in, it gets transported into the mitochondrial inner membrane. The phosphatidic acid reacts with cytidine triphosphate through a phosphatidate cytidyltransferase resulting in the release of a CDP-diacylglycerol (CDP-DG). The resulting compound reacts with a glycerol 3-phosphate through a CDP-diacylglycerol-glycerol-3-phosphate 3-phosphatidyltransferase resulting in the release of cytidine monophosphate and phosphatidylglycerophosphate (PGP). PGP reacts with phosphatidylglycerophosphatase GEP4 resulting in the release of phosphatidylglycerol (PG). PG reacts with a CDP-DG through a cardiolipin synthase resulting in the release of CL and cytidine monophosphate. Cardiolipin remodelling begins with the removal of an acyl chain to form 1-monolysocardiolipin (1-MLCL) via the lipase Cld1p. This is followed by the enzyme Taz1p transferring an acyl chain from a phospholipid (e.g. phosphatidylcholine) to reform cardiolipin.

Steps:
1. Hydrogen Ion + Glycerone phosphate + NADPH => NADP + Glycerol 3-phosphate
2. (2E)-Hexadecenoyl-CoA + Glycerol 3-phosphate => Coenzyme A + 1-palmitoylglycerol 3-phosphate; catalyst: Glycerol-3-phosphate O-acyltransferase (GPT2, SCT1)
3. Palmityl-CoA + 1-palmitoylglycerol 3-phosphate => Coenzyme A + PA(10:0/14:1(9Z)); catalyst: oleoyl-CoA: lysophosphatidate acyltransferase (LOA1, ALE1, TGL4, SLC1, TGL5)
4. Transport: PA(10:0/14:1(9Z)) [Endoplasmic Reticulum] => PA(10:0/14:1(9Z)) [Mitochondrial Outer Membrane]; transporter: ERMES COMPLEX (MMM1, MDM12, MDM10, MDM34)
5. Transport: PA(10:0/14:1(9Z)) [Mitochondrial Outer Membrane] => PA(10:0/14:1(9Z)) [Inner Membrane]; transporter: Ups1/Mdm35p heterodimer (UPS1, MDM35)
6. Cytidine triphosphate + PA(10:0/14:1(9Z)) + Hydrogen Ion => CDP-DG(10:0/14:1(9Z)) + Pyrophosphate; catalyst: Phosphatidate cytidylyltransferase (CDS1, TAM41); EC 2.7.7.41
7. CDP-DG(10:0/14:1(9Z)) + Glycerol 3-phosphate => Cytidine monophosphate + PGP(16:0/16:0) + Hydrogen Ion; catalyst: CDP-diacylglycerol--glycerol-3-phosphate 3-phosphatidyltransferase (PGS1); EC 2.7.8.5
8. Water + PGP(16:0/16:0) => PG(16:0/16:0) + Phosphate; catalyst: Phosphatidylglycerophosphatase GEP4, mitochondrial (GEP4); EC 3.1.3.27
9. PG(16:0/16:0) + CDP-DG(16:0/20:0) => Cytidine monophosphate + CL(10:0/14:1(9Z)/16:0/20:0) + Hydrogen Ion; catalyst: Cardiolipin synthase (CMP-forming) (CRD1); EC 2.7.8.41
10. CL(10:0/14:1(9Z)/16:0/20:0) => CL(10:0/14:1(9Z)/16:0/20:0) (the change is not specified)
11. CL(10:0/14:1(9Z)/16:0/20:0) => 1-MLCL(0:0/10:0/14:1(9Z)/16:0); catalyst: lipase Cldp1 (CENPK1137D_3078)
12. 1-MLCL(0:0/10:0/14:1(9Z)/16:0) => 2-MLCL(10:0/14:1(9Z)/16:0/0:0)
13. 2-MLCL(10:0/14:1(9Z)/16:0/0:0) => 2-MLCL(10:0/14:1(9Z)/16:0/0:0) (the change is not specified)
14. 2-MLCL(10:0/14:1(9Z)/16:0/0:0) => CL(10:0/14:1(9Z)/16:0/20:0); catalyst: transacylase Taz1p (CENPK1137D_1833)

Proteins:
Glycerol-3-phosphate O-acyltransferase 2 (GPT2, P36148); Glycerol-3-phosphate O-acyltransferase 1 (SCT1, P32784); acyl-CoA:lyso-phospholipid acyltransferase (ALE1, Q08548); Probable 1-acyl-sn-glycerol-3-phosphate acyltransferase (SLC1, P33333); Lipase 4 (TGL4, P36165); Lysophosphatidic acid:oleoyl-CoA acyltransferase 1 (LOA1, Q06508); Lipase 5 (TGL5, Q12043); CDP-diacylglycerol--glycerol-3-phosphate 3-phosphatidyltransferase (PGS1, P25578); Phosphatidate cytidylyltransferase, mitochondrial (TAM41, P53230); Phosphatidylglycerophosphatase GEP4, mitochondrial (GEP4, P38812); Protein UPS1, mitochondrial (UPS1, Q05776); Mitochondrial distribution and morphology protein 34 (MDM34, P53083); Phosphatidate cytidylyltransferase (CDS1, P38221); Mitochondrial distribution and morphology protein 35 (MDM35, O60200); Maintenance of mitochondrial morphology protein 1 (MMM1, P41800); Mitochondrial distribution and morphology protein 10 (MDM10, P18409); Mitochondrial distribution and morphology protein 12 (MDM12, Q92328); Cardiolipin synthase (CMP-forming) (CRD1, Q07560); lipase Cldp1 (CENPK1137D_3078, N1P9W4); transacylase Taz1p (CENPK1137D_1833, N1NWI7)

Metabolites:
(2E)-Hexadecenoyl-CoA; 1-MLCL(0:0/10:0/14:1(9Z)/16:0); 1-palmitoylglycerol 3-phosphate; 2-MLCL(10:0/14:1(9Z)/16:0/0:0); CDP-DG(10:0/14:1(9Z)); CDP-DG(16:0/20:0); CL(10:0/14:1(9Z)/16:0/20:0); Coenzyme A; Cytidine monophosphate; Cytidine triphosphate; Glycerol 3-phosphate; Glycerone phosphate; Hydrogen Ion; NADP; NADPH; PA(10:0/14:1(9Z)); PG(16:0/16:0); PGP(16:0/16:0); Palmityl-CoA; Phosphate; Pyrophosphate; Water

References:
PMID 8196651, PMID 7961476, PMID 15210723, PMID 7476212, PMID 8789261, PMID 9169874, PMID 11544256, PMID 8196765, PMID 24374639, PMID 7608137, PMID 1332308, PMID 8972579, PMID 8203164